AGORA 1.03 Bifidobacterium stercoris DSM 24849: Glycolysis/gluconeogenesis
Organism: Bifidobacterium stercoris DSM 24849
21 reactions and 16 genes.

1. 6-phospho-beta-glucosidase, EC 3.2.1.86
   H2O + Salicin 6-phosphate -> 2-(Hydroxymethyl)phenol + D-Glucose 6-phosphate  (cytosol)

2. alpha-D-Glucose 6-phosphate ketol-isomerase, EC 5.1.3.15, 5.3.1.9
   D-Glucose 6-phosphate <-> beta-D-glucose 6-phosphate  (cytosol)
   Genes: g.239977.CDS.1002

3. beta-D-Glucose 6-phosphate ketol-isomerase, EC 5.3.1.9
   beta-D-glucose 6-phosphate <-> D-Fructose 6-phosphate  (cytosol)
   Genes: g.239977.CDS.1002

4. Phosphofructokinase, EC 2.7.1.11
   ATP + D-Fructose 6-phosphate -> ADP + D-Fructose 1,6-bisphosphate + H+  (cytosol)

5. Fructose-Bisphosphate Aldolase, EC 4.1.2.13
   D-Fructose 1,6-bisphosphate <-> Dihydroxyacetone phosphate + Glyceraldehyde 3-phosphate  (cytosol)
   Genes: g.239977.CDS.1634

6. Triose-Phosphate Isomerase, EC 5.3.1.1
   Dihydroxyacetone phosphate <-> Glyceraldehyde 3-phosphate  (cytosol)
   Genes: g.239977.CDS.58

7. Glyceraldehyde-3-Phosphate Dehydrogenase, EC 1.2.1.12, 1.2.1.59
   Glyceraldehyde 3-phosphate + NAD+ + phosphate <-> 3-Phospho-D-glyceroyl phosphate + H+ + NADH  (cytosol)
   Genes: g.239977.CDS.319

8. Phosphoglycerate Kinase, EC 2.7.2.3
   3-Phospho-D-glycerate + ATP <-> 3-Phospho-D-glyceroyl phosphate + ADP  (cytosol)
   Genes: g.239977.CDS.145

9. Glucose-6-Phosphate Isomerase, EC 5.3.1.9
   D-Glucose 6-phosphate <-> D-Fructose 6-phosphate  (cytosol)
   Genes: g.239977.CDS.1002

10. Phosphoglucomutase, EC 5.4.2.2, 5.4.2.5, 5.4.2.8
   D-Glucose 1-phosphate <-> D-Glucose 6-phosphate  (cytosol)
   Genes: g.239977.CDS.1350 or g.239977.CDS.1375

11. alcohol dehydrogenase (ethanol), EC 1.1.1.1, 1.1.1.71
   ethanol + NAD+ <-> acetaldehyde + H+ + NADH  (cytosol)
   Genes: g.239977.CDS.1154 or g.239977.CDS.1154

12. Enolase, EC 4.2.1.11
   D-Glycerate 2-phosphate <-> H2O + Phosphoenolpyruvate  (cytosol)
   Genes: g.239977.CDS.1237

13. Pyruvate Kinase, EC 2.7.1.40
   ADP + H+ + Phosphoenolpyruvate -> ATP + pyruvate  (cytosol)
   Genes: g.239977.CDS.1924

14. L-Lactate Dehydrogenase, EC 1.1.1.27
   (S)-lactate + NAD+ <-> H+ + NADH + pyruvate  (cytosol)
   Genes: g.239977.CDS.552 or g.239977.CDS.552

15. fructose-1-phosphate kinase, EC 2.7.1.56
   ATP + D-Fructose 1-phosphate -> ADP + D-Fructose 1,6-bisphosphate + H+  (cytosol)
   Genes: g.239977.CDS.879

16. glucose-1-phosphate adenylyltransferase, EC 2.7.7.27
   ATP + D-Glucose 1-phosphate + H+ -> ADP alpha-D-glucoside(2-) + Diphosphate  (cytosol)
   Genes: unknown gene and g.239977.CDS.113

17. Hexokinase (D-Glucose:ATP), EC 2.7.1.1, 2.7.1.2
   ATP + D-glucose -> ADP + D-Glucose 6-phosphate + H+  (cytosol)

18. pyruvate dehydrogenase (dihydrolipoamide dehydrogenase)
   dihydrolipoamide + NAD+ -> H+ + lipoamide + NADH  (cytosol)
   Genes: g.239977.CDS.389

19. Phosphoenolpyruvate Carboxykinase (GTP)
   GTP + Oxaloacetate -> CO2 + GDP + Phosphoenolpyruvate  (cytosol)
   Genes: g.239977.CDS.1638

20. Phosphofructokinase, EC 2.7.1.11, 2.7.1.144, 2.7.1.56
   ATP + D-Tagatose 6-phosphate -> ADP + H+ + D-Tagatose 1,6-biphosphate  (cytosol)
   Genes: g.239977.CDS.879

21. Phosphoglycerate Mutase, EC 5.4.2.1, 5.4.2.11, 5.4.2.12
   D-Glycerate 2-phosphate <-> 3-Phospho-D-glycerate  (cytosol)
   Genes: g.239977.CDS.1463